One subsystem of Path2Models BMID000000140793, a genome-scale metabolic model of Methylibium petroleiphilum (strain PM1): 11 reactions and 14 genes.
The model assigns no subsystems; reactions are grouped by the KEGG pathway of their KEGG reaction, so a group may be only a fragment of its pathway. Arrows are two-way because the pipeline did not curate directions.

- 2-iminoacetate ⇌ glycine in the intracellular. glycine oxidase (EC 1.4.3.19), encoded by Mpe_A1609.
- L-cysteine zwitterion + [Enzyme]-cysteine ⇌ L-alanine zwitterion + [Enzyme]-S-sulfanylcysteine in the intracellular. L-cysteine:[ThiI] sulfurtransferase (EC 2.8.1.7), encoded by Mpe_A0023 or Mpe_A2262.
- 2-Methyl-4-amino-5-hydroxymethylpyrimidine diphosphate + ADP ⇌ ATP + 4-amino-2-methyl-5-phosphonatomethylpyrimidine(2-) in the intracellular. ATP:4-amino-2-methyl-5-phosphomethylpyrimidine phosphotransferase (EC 2.7.4.7), encoded by Mpe_A1606 or Mpe_A3192 or MetaCyc_GHBE_1629_MONOMER.
- H(+) + ADP + 4-amino-2-methyl-5-phosphonatomethylpyrimidine(2-) ⇌ ATP + 4-amino-5-hydroxymethyl-2-methylpyrimidine in the intracellular. ATP:4-amino-5-hydroxymethyl-2-methylpyrimidine 5-phosphotransferase (EC 2.7.1.49), encoded by Mpe_A1606 or Mpe_A3192 or MetaCyc_GHBE_3229_MONOMER.
- 4-amino-5-hydroxymethyl-2-methylpyrimidine ⇌ 5-amino-1-(5-phosphonato-D-ribosyl)imidazol-3-ium in the intracellular. R03472, encoded by Mpe_A1610.
- H(+) + 2-Methyl-4-amino-5-hydroxymethylpyrimidine diphosphate + 4-methyl-5-(2-phosphonatooxyethyl)thiazole(2-) ⇌ diphosphate(3-) + thiamine(1+) monophosphate(2-) in the intracellular. 2-methyl-4-amino-5-hydroxymethylpyrimidine-diphosphate:4-methyl-5-(2-phosphoethyl)-thiazole 2-methyl-4-aminopyridine-5-methenyltransferase (EC 2.5.1.3), encoded by Mpe_A1606 or MetaCyc_GHBE_1629_MONOMER.
- ATP + thiamine(1+) monophosphate(2-) ⇌ ADP + Thiamine diphosphate in the intracellular. ATP:thiamin-phosphate phosphotransferase (EC 2.7.4.16), encoded by Mpe_A0210 or Mpe_A1597 or MetaCyc_GHBE_210_MONOMER or MetaCyc_GHBE_1620_MONOMER.
- H2O + Thiamine diphosphate ⇌ H(+) + thiamine(1+) monophosphate(2-) + phosphate in the intracellular. Thiamin diphosphate phosphohydrolase (EC 3.6.1.15), encoded by Mpe_A0210 or Mpe_A1597.
- H(+) + pyruvate + D-glyceraldehyde 3-phosphate ⇌ CO(2) + 1-deoxy-D-xylulose 5-phosphate(2-) in the intracellular. 1-Deoxy-D-xylulose-5-phosphate pyruvate-lyase (carboxylating) (EC 2.2.1.7), encoded by Mpe_A2631 or MetaCyc_GHBE_2663_MONOMER.
- H(+) + ADP + 4-methyl-5-(2-phosphonatooxyethyl)thiazole(2-) ⇌ ATP + 5-(2-hydroxyethyl)-4-methylthiazole in the intracellular. ATP:4-methyl-5-(2-hydroxyethyl)-thiazole 2-phosphotransferase (EC 2.7.1.50), no gene assigned.
- 2-(2-carboxy-4-methylthiazol-5-yl)ethyl phosphate ⇌ (R,Z)- 2-(2-carboxy-4-methylthiazol-5(2H)-ylidene)ethyl phosphate in the intracellular. 2-(2-carboxy-4-methylthiazol-5-yl)ethyl phosphate isomerase (EC 5.3.99.10), no gene assigned.

Genes: Mpe_A0210, Mpe_A1597, MetaCyc_GHBE_210_MONOMER, MetaCyc_GHBE_1620_MONOMER, Mpe_A1609, Mpe_A0023, Mpe_A2262, Mpe_A1610, Mpe_A1606, Mpe_A3192, MetaCyc_GHBE_1629_MONOMER, MetaCyc_GHBE_3229_MONOMER, Mpe_A2631, MetaCyc_GHBE_2663_MONOMER

Subsystem: Thiamine metabolism